One subsystem of AGORA2 Salmonella enterica subsp enterica serovar Enteritidis str 607308 19, a genome-scale metabolic model of Salmonella enterica subsp enterica serovar Enteritidis str 607308 19, version 2.01: 23 reactions and 18 genes.

- chorismate + L-glutamine => 4-amino-4-deoxychorismate + L-glutamate in the cytosol. 4-amino-4-deoxychorismate synthase (EC 2.6.1.85), encoded by 887069.3.4147_21.peg or 887069.3.4692_22.peg.
- 4-amino-4-deoxychorismate => 4-Aminobenzoate + H+ + Pyruvate in the cytosol. 4-aminobenzoate synthase (EC 4.1.3.38), encoded by 887069.3.2837.peg.
- 2-Amino-4-hydroxy-6-hydroxymethyl-7,8-dihydropteridine + 4-Aminobenzoate => Dihydropteroate + H2O in the cytosol. dihydropteroate synthase (EC 2.5.1.15), encoded by SEEE0819_RS32390.
- ATP + Dihydropteroate + L-glutamate => ADP + 7,8-Dihydrofolate + H+ + phosphate in the cytosol. dihydrofolate synthase (EC 6.3.2.12), encoded by 887069.3.304_11_19.peg.
- 7,8-Dihydrofolate + NADP+ <=> Folate + NADPH in the cytosol. dihydrofolate reductase (EC 1.5.1.3), encoded by SEEE0819_RS34385.
- 7,8-Dihydrofolate + H+ + NADPH <=> NADP+ + 5,6,7,8-Tetrahydrofolate in the cytosol. Dihydrofolate Reductase (EC 1.5.1.3), encoded by 887069.3.2191_12.peg.
- ATP + L-glutamate + 5,6,7,8-Tetrahydrofolate => ADP + H+ + phosphate + Tetrahydrofolyl-[Glu](2) in the cytosol. TetrahydrofolateL-glutamate gamma-ligase (ADP-forming) (EC 6.3.2.17), encoded by 887069.3.304_11_19.peg.
- 2-Amino-4-hydroxy-6-hydroxymethyl-7,8-dihydropteridine diphosphate + 4-Aminobenzoate => Dihydropteroate + Diphosphate in the cytosol. dihydropteroate synthase (EC 2.5.1.15), encoded by 887069.3.1765.peg.
- 10-Formyltetrahydrofolate + ATP + 4 L-glutamate => 10-formyltetrahydrofolate-[Glu](5) + ADP + 3 H2O + H+ + phosphate in the cytosol. Folylpolyglutamate Synthetase (10Fthf) (EC 6.3.2.17), encoded by SEEE0819_RS25655 and SEEE0819_RS25655.
- meso-2,6-Diaminoheptanedioate + H2O + NADP+ <=> H+ + L-2-Amino-6-oxopimelate + NADPH + Ammonium in the cytosol. Meso-diaminopimelate D-dehydrogenase (EC 1.4.1.16), encoded by 887069.3.1473.peg or 887069.3.309.peg.
- 7,8-dihydroneopterin 3-triphosphate(4-) + H2O => Dihydroneopterin monophosphate + H+ + Diphosphate in the cytosol. Dihydroneopterin triphosphate pyrophosphatase (EC 3.6.1.-), no gene assigned.
- Dihydroneopterin monophosphate + H2O => Dihydroneopterin + phosphate in the cytosol. Dihydroneopterin monophosphate dephosphorylase (EC 3.6.1.-), no gene assigned.
- Dihydroneopterin => 2-Amino-4-hydroxy-6-hydroxymethyl-7,8-dihydropteridine + glycolaldehyde in the cytosol. dihydroneopterin aldolase (EC 4.1.2.25), encoded by 887069.3.1682_7.peg.
- 2-Amino-4-hydroxy-6-hydroxymethyl-7,8-dihydropteridine + ATP => 2-Amino-4-hydroxy-6-hydroxymethyl-7,8-dihydropteridine diphosphate + AMP + H+ in the cytosol. 2-amino-4-hydroxy-6-hydroxymethyldihydropteridine diphosphokinase (EC 2.7.6.3), encoded by 887069.3.2082.peg.
- 5-formyltetrahydrofolate(2-) + ATP => ADP + 5,10-Methenyltetrahydrofolate + phosphate in the cytosol. 5-Formethyltetrahydrofolate Cyclo-Ligase (EC 6.3.3.2), encoded by SEEE0819_RS31260.
- H2O + 5,10-Methenyltetrahydrofolate <=> 10-Formyltetrahydrofolate + H+ in the cytosol. Methenyltetrahydrofolate Cyclohydrolase (EC 3.5.4.9), encoded by SEEE0819_RS40955 and SEEE0819_RS40955.
- 10-Formyltetrahydrofolate + H2O => Formate + H+ + 5,6,7,8-Tetrahydrofolate in the cytosol. formyltetrahydrofolate deformylase (EC 3.5.1.10), encoded by SEEE0819_RS34545.
- 5,10-Methylenetetrahydrofolate + NADP+ <=> 5,10-Methenyltetrahydrofolate + NADPH in the cytosol. Methylenetetrahydrofolate Dehydrogenase (NADP) (EC 1.5.1.5), encoded by SEEE0819_RS40955 and SEEE0819_RS40955.
- 5-Methyltetrahydrofolate + NADP+ <=> 2 H+ + 5,10-Methylenetetrahydrofolate + NADPH in the cytosol. methylenetetrahydrofolate reductase NADPH2 (EC 1.5.1.20), encoded by SEEE0819_RS26960.
- GTP + H2O => Formamidopyrimidine nucleoside triphosphate in the cytosol. GTP 7, 8-8, 9-Dihydrolase (EC 3.5.4.16), encoded by SEEE0819_RS27785.
- Formamidopyrimidine nucleoside triphosphate + H2O => 2,5-Diaminopyrimidine nucleoside triphosphate + Formate + H+ in the cytosol. Formamidopyrimidine Nucleoside Triphosphate 7, 8-8, 9-Dihydrolase (EC 3.5.4.16), encoded by SEEE0819_RS27785.
- 2,5-Diaminopyrimidine nucleoside triphosphate => 2,5-Diamino-6-(5-triphosphoryl-3,4-trihydroxy-2-oxopentyl)- amino-4-oxopyrimidine in the cytosol. GTP 7, 8-8, 9-Dihydrolase (EC 3.5.4.16), encoded by SEEE0819_RS27785.
- 7,8-dihydroneopterin 3-triphosphate(4-) + H2O => 2,5-Diamino-6-(5-triphosphoryl-3,4-trihydroxy-2-oxopentyl)- amino-4-oxopyrimidine in the cytosol. 2-Amino-4-Hydroxy-6- (Erythro-1, 2, 3-Trihydroxypropyl) Dihydropteridine Triphosphate 7, 8-8, 9-Dihydrolase (EC 3.5.4.16), encoded by SEEE0819_RS27785.

Subsystem: Folate metabolism